A KEGG organism pathway
Organism: Mycobacterium novum (Prokaryotes > Bacteria > Actinomycetota > Mycobacterium)
Derived from the reference map by orthology, which does not show that the pathway is active here.
Only part of this genome's gene assignments is listed here.

## Reaction sequence 1
Step 1: Pyruvate => (S)-2-Acetolactate. (S)-2-Acetolactate + CO2 <=> 2 Pyruvate (R00226, EC 2.2.1.6). Catalysed by acetolactate synthase I/II/III large subunit: ilvB_1 (MNVM_02590), MNVM_10820, ilvB_2 (MNVM_33270); acetolactate synthase I/III small subunit: ilvH (MNVM_33280).
Step 2: (S)-2-Acetolactate <=> 3-Hydroxy-3-methyl-2-oxobutanoic acid (R05071, EC 1.1.1.86). Catalysed by ketol-acid reductoisomerase: ilvC (MNVM_33290).
Step 3: 3-Hydroxy-3-methyl-2-oxobutanoic acid => (R)-2,3-Dihydroxy-3-methylbutanoate. (R)-2,3-Dihydroxy-3-methylbutanoate + NADP+ <=> 3-Hydroxy-3-methyl-2-oxobutanoic acid + NADPH + H+ (R04440, EC 1.1.1.86). Catalysed by ketol-acid reductoisomerase: ilvC.
  Alternative to steps 2-3: (S)-2-Acetolactate => (R)-2,3-Dihydroxy-3-methylbutanoate. (R)-2,3-Dihydroxy-3-methylbutanoate + NADP+ <=> (S)-2-Acetolactate + NADPH + H+ (R04439, EC 1.1.1.86). Catalysed by ketol-acid reductoisomerase: ilvC.
Step 4: (R)-2,3-Dihydroxy-3-methylbutanoate => 3-Methyl-2-oxobutanoic acid. (R)-2,3-Dihydroxy-3-methylbutanoate <=> 3-Methyl-2-oxobutanoic acid + H2O (R04441, EC 4.2.1.9). Catalysed by dihydroxy-acid dehydratase: ilvD (MNVM_16650).
Step 5: 3-Methyl-2-oxobutanoic acid <=> L-Valine. L-Valine + 2-Oxoglutarate <=> 3-Methyl-2-oxobutanoic acid + L-Glutamate (R01214, EC 2.6.1.42). Catalysed by branched-chain amino acid aminotransferase: ilvE (MNVM_01790).
Step 6: New starting compound: 2-Oxobutanoate => (S)-2-Aceto-2-hydroxybutanoate. Pyruvate + 2-Oxobutanoate <=> (S)-2-Aceto-2-hydroxybutanoate + CO2 (R08648, EC 2.2.1.6). Catalysed by acetolactate synthase I/II/III large subunit: ilvB_1, MNVM_10820, ilvB_2; acetolactate synthase I/III small subunit: ilvH.
Step 7: (S)-2-Aceto-2-hydroxybutanoate <=> (R)-3-Hydroxy-3-methyl-2-oxopentanoate (R05069, EC 1.1.1.86). Catalysed by ketol-acid reductoisomerase: ilvC.
Step 8: (R)-3-Hydroxy-3-methyl-2-oxopentanoate => (R)-2,3-Dihydroxy-3-methylpentanoate. (R)-2,3-Dihydroxy-3-methylpentanoate + NADP+ <=> (R)-3-Hydroxy-3-methyl-2-oxopentanoate + NADPH + H+ (R05068, EC 1.1.1.86). Catalysed by ketol-acid reductoisomerase: ilvC.
Step 9: (R)-2,3-Dihydroxy-3-methylpentanoate => (S)-3-Methyl-2-oxopentanoic acid. (R)-2,3-Dihydroxy-3-methylpentanoate <=> (S)-3-Methyl-2-oxopentanoic acid + H2O (R05070, EC 4.2.1.9). Catalysed by dihydroxy-acid dehydratase: ilvD.
Step 10: (S)-3-Methyl-2-oxopentanoic acid <=> L-Isoleucine. L-Isoleucine + 2-Oxoglutarate <=> (S)-3-Methyl-2-oxopentanoic acid + L-Glutamate (R02199, EC 2.6.1.42). Catalysed by branched-chain amino acid aminotransferase: ilvE.

## Reaction sequence 2
Step 1: Oxaloacetate + Acetyl-CoA => Citrate. Citrate + CoA <=> Acetyl-CoA + H2O + Oxaloacetate (R00351, EC 2.3.3.1). Catalysed by citrate synthase: MNVM_07530, gltA2 (MNVM_10270), citA (MNVM_10300).
Step 2: Citrate => Isocitrate. Citrate <=> cis-Aconitate + H2O (R01325, EC 4.2.1.3). Catalysed by aconitate hydratase: acnA (MNVM_38120), MNVM_39680. Then: Isocitrate <=> cis-Aconitate + H2O (R01900, EC 4.2.1.3). Catalysed by aconitate hydratase: acnA, MNVM_39680. Alternatively: Citrate <=> Isocitrate (R01324, EC 4.2.1.3). Catalysed by aconitate hydratase: acnA, MNVM_39680.
Step 3: Isocitrate => 2-Oxoglutarate. Isocitrate + NADP+ <=> Oxalosuccinate + NADPH + H+ (R01899, EC 1.1.1.42). Catalysed by isocitrate dehydrogenase: icd2 (MNVM_28830). Then: Oxalosuccinate <=> 2-Oxoglutarate + CO2 (R00268, EC 1.1.1.42). Catalysed by isocitrate dehydrogenase: icd2. Alternatively: Isocitrate + NADP+ <=> 2-Oxoglutarate + CO2 + NADPH + H+ (R00267, EC 1.1.1.42). Catalysed by isocitrate dehydrogenase: icd2.

## Reaction sequence 3
Step 1: L-Glutamate => N-Acetyl-L-glutamate. Acetyl-CoA + L-Glutamate <=> CoA + N-Acetyl-L-glutamate (R00259, EC 2.3.1.1). Catalysed by amino-acid N-acetyltransferase: MNVM_35510; glutamate N-acetyltransferase / amino-acid N-acetyltransferase: argJ (MNVM_00380); N-acetylglutamate synthase: MNVM_14190.
Step 2: N-Acetyl-L-glutamate => N-Acetyl-L-glutamate 5-phosphate. ATP + N-Acetyl-L-glutamate <=> ADP + N-Acetyl-L-glutamate 5-phosphate (R02649, EC 2.7.2.8). Catalysed by acetylglutamate kinase: argB (MNVM_00370).
Step 3: N-Acetyl-L-glutamate 5-phosphate => N-Acetyl-L-glutamate 5-semialdehyde. N-Acetyl-L-glutamate 5-semialdehyde + Orthophosphate + NADP+ <=> N-Acetyl-L-glutamate 5-phosphate + NADPH + H+ (R03443, EC 1.2.1.38). Catalysed by N-acetyl-gamma-glutamyl-phosphate reductase: argC (MNVM_00390).
Step 4: N-Acetyl-L-glutamate 5-semialdehyde => N-Acetylornithine. N-Acetylornithine + 2-Oxoglutarate <=> N-Acetyl-L-glutamate 5-semialdehyde + L-Glutamate (R02283, EC 2.6.1.11). Catalysed by acetylornithine/N-succinyldiaminopimelate aminotransferase: argD (MNVM_00360).
Step 5: N-Acetylornithine => L-Ornithine. N-Acetylornithine + L-Glutamate <=> L-Ornithine + N-Acetyl-L-glutamate (R02282, EC 2.3.1.35). Catalysed by glutamate N-acetyltransferase / amino-acid N-acetyltransferase: argJ.

## Reaction sequence 4
Step 1: 3-Methyl-2-oxobutanoic acid + Acetyl-CoA => alpha-Isopropylmalate. alpha-Isopropylmalate + CoA <=> Acetyl-CoA + 3-Methyl-2-oxobutanoic acid + H2O (R01213, EC 2.3.3.13). Catalysed by 2-isopropylmalate synthase: leuA (MNVM_22070).
Step 2: alpha-Isopropylmalate => (2R,3S)-3-Isopropylmalate. alpha-Isopropylmalate <=> 2-Isopropylmaleate + H2O (R03968, EC 4.2.1.33). Catalysed by 3-isopropylmalate/(R)-2-methylmalate dehydratase large subunit: leuC (MNVM_33590); 3-isopropylmalate/(R)-2-methylmalate dehydratase small subunit: leuD (MNVM_33600). Then: (2R,3S)-3-Isopropylmalate <=> 2-Isopropylmaleate + H2O (R04001, EC 4.2.1.33). Catalysed by 3-isopropylmalate/(R)-2-methylmalate dehydratase large subunit: leuC; 3-isopropylmalate/(R)-2-methylmalate dehydratase small subunit: leuD.
Step 3: (2R,3S)-3-Isopropylmalate => 4-Methyl-2-oxopentanoate. (2R,3S)-3-Isopropylmalate + NAD+ <=> (2S)-2-Isopropyl-3-oxosuccinate + NADH + H+ (R04426, EC 1.1.1.85). Catalysed by 3-isopropylmalate dehydrogenase: leuB (MNVM_33320). Then: 4-Methyl-2-oxopentanoate + CO2 <=> (2S)-2-Isopropyl-3-oxosuccinate (R01652). Non-enzymatic.

## Reaction sequence 5
Step 1: L-Aspartate => 4-Phospho-L-aspartate. ATP + L-Aspartate <=> ADP + 4-Phospho-L-aspartate (R00480, EC 2.7.2.4). Catalysed by aspartate kinase: ask (MNVM_22080).
Step 2: 4-Phospho-L-aspartate => L-Aspartate 4-semialdehyde. L-Aspartate 4-semialdehyde + Orthophosphate + NADP+ <=> 4-Phospho-L-aspartate + NADPH + H+ (R02291, EC 1.2.1.11). Catalysed by aspartate-semialdehyde dehydrogenase: asd (MNVM_22090).
Step 3: L-Aspartate 4-semialdehyde => L-2,4-Diaminobutanoate. L-Glutamate + L-Aspartate 4-semialdehyde <=> 2-Oxoglutarate + L-2,4-Diaminobutanoate (R06977, EC 2.6.1.76). Catalysed by diaminobutyrate-2-oxoglutarate transaminase: ectB (MNVM_33510).
Step 4: L-2,4-Diaminobutanoate => N(gamma)-Acetyldiaminobutyrate. L-2,4-Diaminobutanoate + Acetyl-CoA <=> N(gamma)-Acetyldiaminobutyrate + CoA (R06978, EC 2.3.1.178). Catalysed by L-2,4-diaminobutyric acid acetyltransferase: ectA (MNVM_33520).
Step 5: N(gamma)-Acetyldiaminobutyrate => Ectoine. N(gamma)-Acetyldiaminobutyrate <=> H2O + Ectoine (R06979, EC 4.2.1.108). Catalysed by L-ectoine synthase: ectC (MNVM_33500).

## Reaction sequence 6 (genes listed for only part of it)
Step 1: Pyruvate => (R)-2-Methylmalate. Reaction R07399.
Step 2: (R)-2-Methylmalate => 2-Methylmaleate. (R)-2-Methylmalate <=> 2-Methylmaleate + H2O (R03896, EC 4.2.1.35). Catalysed by 3-isopropylmalate/(R)-2-methylmalate dehydratase large subunit: leuC; 3-isopropylmalate/(R)-2-methylmalate dehydratase small subunit: leuD.
Step 3: 2-Methylmaleate => D-erythro-3-Methylmalate. 2-Methylmaleate + H2O <=> D-erythro-3-Methylmalate (R03898, EC 4.2.1.35). Catalysed by 3-isopropylmalate/(R)-2-methylmalate dehydratase large subunit: leuC; 3-isopropylmalate/(R)-2-methylmalate dehydratase small subunit: leuD.
Step 4: D-erythro-3-Methylmalate => 2-Oxobutanoate. 2-Oxobutanoate + CO2 + NADH + H+ <=> D-erythro-3-Methylmalate + NAD+ (R00994, EC 1.1.1.85). Catalysed by 3-isopropylmalate dehydrogenase: leuB.

## Further reactions
  2-Oxoglutarate <=> L-Glutamate. L-Alanine + 2-Oxoglutarate <=> Pyruvate + L-Glutamate (R00258, EC 2.6.1.2). Catalysed by alanine-synthesizing transaminase: aspC (MNVM_14920).
  2-Oxoglutarate => Succinyl-CoA. 2 Reduced ferredoxin + Succinyl-CoA + CO2 + 2 H+ <=> 2 Oxidized ferredoxin + 2-Oxoglutarate + CoA (R01197, EC 1.2.7.11, 1.2.7.3). Catalysed by 2-oxoglutarate/2-oxoacid ferredoxin oxidoreductase subunit alpha: MNVM_04380; 2-oxoglutarate/2-oxoacid ferredoxin oxidoreductase subunit beta: MNVM_04370.
  2-Oxoglutarate => Succinyl-CoA. 2-Oxoglutarate + CoA + NAD+ <=> Succinyl-CoA + CO2 + NADH + H+ (R08549, EC 1.2.1.105). Catalysed by dihydrolipoyl dehydrogenase: lpdA (MNVM_13700); multifunctional 2-oxoglutarate metabolism enzyme: kgd (MNVM_06170).
  2-Oxoadipate => Glutaryl-CoA. 2-Oxoadipate + CoA + NAD+ <=> Glutaryl-CoA + CO2 + NADH + H+ (R01933, EC 1.2.1.-). Catalysed by dihydrolipoyl dehydrogenase: lpdA.
  Pyruvate => Acetyl-CoA. Pyruvate + CoA + NAD+ <=> Acetyl-CoA + CO2 + NADH + H+ (R00209, EC 1.2.1.104). Catalysed by pyruvate dehydrogenase E1 component: aceE (MNVM_02330); dihydrolipoyl dehydrogenase: lpdA; pyruvate dehydrogenase E2 component (dihydrolipoyllysine-residue acetyltransferase): MNVM_01840.
  Pyruvate => Acetyl-CoA. 2 Reduced ferredoxin + Acetyl-CoA + CO2 + 2 H+ <=> 2 Oxidized ferredoxin + Pyruvate + CoA (R01196, EC 1.2.7.11). Catalysed by 2-oxoglutarate/2-oxoacid ferredoxin oxidoreductase subunit alpha: MNVM_04380; 2-oxoglutarate/2-oxoacid ferredoxin oxidoreductase subunit beta: MNVM_04370.
  3-Methyl-2-oxobutanoic acid => 2-Methylpropanoyl-CoA. 3-Methyl-2-oxobutanoic acid + CoA + NAD+ <=> 2-Methylpropanoyl-CoA + CO2 + NADH + H+ (R01210, EC 1.2.1.25). Catalysed by 2-oxoisovalerate dehydrogenase E1 component subunit alpha: bkdA (MNVM_04700); 2-oxoisovalerate dehydrogenase E1 component subunit beta: pdhB (MNVM_04690); dihydrolipoyl dehydrogenase: lpdA; 2-oxoisovalerate dehydrogenase E2 component (dihydrolipoyl transacylase): MNVM_04680.
  2-Oxobutanoate <=> (S)-2-Aminobutanoate. (S)-2-Aminobutanoate + 2-Oxoglutarate <=> 2-Oxobutanoate + L-Glutamate (R10991, EC 2.6.1.42). Catalysed by branched-chain amino acid aminotransferase: ilvE.
  (S)-3-Methyl-2-oxopentanoic acid => (S)-2-Methylbutanoyl-CoA. (S)-3-Methyl-2-oxopentanoic acid + CoA + NAD+ <=> (S)-2-Methylbutanoyl-CoA + CO2 + NADH + H+ (R03171, EC 1.2.1.25). Catalysed by 2-oxoisovalerate dehydrogenase E1 component subunit alpha: bkdA; 2-oxoisovalerate dehydrogenase E1 component subunit beta: pdhB; dihydrolipoyl dehydrogenase: lpdA; 2-oxoisovalerate dehydrogenase E2 component (dihydrolipoyl transacylase): MNVM_04680.
  alpha-Isopropylmalate => (2R,3S)-3-Isopropylmalate. (2R,3S)-3-Isopropylmalate <=> alpha-Isopropylmalate (R10170, EC 4.2.1.33). Catalysed by 3-isopropylmalate/(R)-2-methylmalate dehydratase large subunit: leuC; 3-isopropylmalate/(R)-2-methylmalate dehydratase small subunit: leuD.
  (2R,3S)-3-Isopropylmalate => 4-Methyl-2-oxopentanoate. (2R,3S)-3-Isopropylmalate + NAD+ <=> 4-Methyl-2-oxopentanoate + CO2 + NADH + H+ (R10052, EC 1.1.1.85). Catalysed by 3-isopropylmalate dehydrogenase: leuB.
  4-Methyl-2-oxopentanoate <=> L-Leucine. L-Leucine + 2-Oxoglutarate <=> 4-Methyl-2-oxopentanoate + L-Glutamate (R01090, EC 2.6.1.42). Catalysed by branched-chain amino acid aminotransferase: ilvE.
  4-Methyl-2-oxopentanoate => 3-Methylbutanoyl-CoA. 4-Methyl-2-oxopentanoate + CoA + NAD+ <=> 3-Methylbutanoyl-CoA + CO2 + NADH + H+ (R01651, EC 1.2.1.25). Catalysed by 2-oxoisovalerate dehydrogenase E1 component subunit alpha: bkdA; 2-oxoisovalerate dehydrogenase E1 component subunit beta: pdhB; dihydrolipoyl dehydrogenase: lpdA; 2-oxoisovalerate dehydrogenase E2 component (dihydrolipoyl transacylase): MNVM_04680.
  2-(2'-Methylthio)ethylmalic acid <=> 3-(2'-Methylthio)ethylmalic acid (R08620, EC 4.2.1.170). Catalysed by 3-isopropylmalate/(R)-2-methylmalate dehydratase large subunit: leuC.
  Links 2-Oxo-5-methylthiopentanoic acid and Homomethionine. 2-Oxo-5-methylthiopentanoic acid + L-Amino acid <=> Homomethionine + 2-Oxo acid (R08622, EC 2.6.1.-). Catalysed by branched-chain amino acid aminotransferase: ilvE.
  2-(3'-Methylthio)propylmalic acid <=> 3-(3'-Methylthio)propylmalic acid (R08624, EC 4.2.1.170). Catalysed by 3-isopropylmalate/(R)-2-methylmalate dehydratase large subunit: leuC.
  Links 2-Oxo-6-methylthiohexanoic acid and Dihomomethionine. 2-Oxo-6-methylthiohexanoic acid + L-Amino acid <=> Dihomomethionine + 2-Oxo acid (R08626, EC 2.6.1.-). Catalysed by branched-chain amino acid aminotransferase: ilvE.
  2-(4'-Methylthio)butylmalic acid <=> 3-(4'-Methylthio)butylmalic acid (R08628, EC 4.2.1.170). Catalysed by 3-isopropylmalate/(R)-2-methylmalate dehydratase large subunit: leuC.
  2-(5'-Methylthio)pentylmalic acid <=> 3-(5'-Methylthio)pentylmalic acid (R08634, EC 4.2.1.170). Catalysed by 3-isopropylmalate/(R)-2-methylmalate dehydratase large subunit: leuC.
  2-(6'-Methylthio)hexylmalic acid <=> 3-(6'-Methylthio)hexylmalic acid (R08641, EC 4.2.1.170). Catalysed by 3-isopropylmalate/(R)-2-methylmalate dehydratase large subunit: leuC.
  2-(7'-Methylthio)heptylmalic acid <=> 3-(7'-Methylthio)heptylmalic acid (R08645, EC 4.2.1.170). Catalysed by 3-isopropylmalate/(R)-2-methylmalate dehydratase large subunit: leuC.

This pathway is 2-Oxocarboxylic acid metabolism - Mycobacterium novum.
KEGG pathway mnm01210
Class: Pathway map

## Modules complete in this genome
  Valine/isoleucine biosynthesis, pyruvate => valine / 2-oxobutanoate => isoleucine (M00019)
  Ornithine biosynthesis, glutamate => ornithine (M00028)
  Ectoine biosynthesis, aspartate => ectoine (M00033)
  Citrate cycle, first carbon oxidation, oxaloacetate => 2-oxoglutarate (M00010)
  Citrate cycle, second carbon oxidation, 2-oxoglutarate => oxaloacetate (M00011)
  Leucine biosynthesis, 2-oxoisovalerate => 2-oxoisocaproate (M00432)
  Pyruvate oxidation, pyruvate => acetyl-CoA (M00307)
